One subsystem of Path2Models BMID000000142244, a genome-scale metabolic model of Bacillus amyloliquefaciens subsp. plantarum UCMB5036: 2 reactions and 3 genes.
The model assigns no subsystems; reactions are grouped by the KEGG pathway of their KEGG reaction, so a group may be only a fragment of its pathway. Arrows are two-way because the pipeline did not curate directions.

1. L-Phenylalanine:2-oxoglutarate aminotransferase, EC 2.6.1.1, 2.6.1.24, 2.6.1.42, 2.6.1.5, 2.6.1.57, 2.6.1.58, 2.6.1.60, 2.6.1.7, 2.6.1.9
   2-oxoglutarate + L-phenylalanine ⇌ keto-phenylpyruvate + L-glutamate  (intracellular)
   Genes: BAM5036_2005 or BAM5036_0882 or BAM5036_1979
   KEGG R00694

2. L-phenylalanine:pyruvate aminotransferase, EC 2.6.1.58
   pyruvate + L-phenylalanine ⇌ keto-phenylpyruvate + L-alanine zwitterion  (intracellular)
   Genes: BAM5036_0882 or BAM5036_1979 or BAM5036_2005
   KEGG R00692

Subsystem: Tropane, piperidine and pyridine alkaloid biosynthesis